blankName (saracardoso/Metabolic_Models): Glycine, serine and threonine metabolism
Organism: Homo sapiens
63 reactions and 50 genes.

1. MAR00457, EC 2.7.1.31
   ATP + glycerate => 3-phospho-D-glycerate + ADP + H+  (cytosol)
   Genes: GLYCTK
   Evidence: PMID 16753811, 216417, 2537226, 6252205
   Rhea 23517, 23516; KEGG R01514; MetaNetX MNXR100328 Closed in the default model.

2. MAR03839, EC 1.1.1.95
   3-phospho-D-glycerate + NAD+ <=> 3-phosphonooxypyruvate + H+ + NADH  (cytosol)
   Genes: PHGDH or UBAC2
   Evidence: PMID 14645240
   KEGG R01513; MetaNetX MNXR102527

3. MAR03841, EC 2.6.1.52
   3-phosphonooxypyruvate + glutamate <=> 3-phosphoserine + AKG  (cytosol)
   Genes: PSAT1
   Evidence: PMID 12633500, 6089514
   KEGG R04173; MetaNetX MNXR103225

4. MAR03843, EC 3.1.3.3
   3-phosphoserine + H2O => Pi + serine  (cytosol)
   Genes: VPS29 or PSPH
   Evidence: PMID 4307821
   KEGG R00582; MetaNetX MNXR103260

5. MAR03845, EC 2.1.2.1
   serine + THF => 5,10-methylene-THF + glycine + H2O  (cytosol)
   Genes: SHMT1
   Evidence: PMID 10762066, 6821365, 8505317
   Rhea 15484, 15481; KEGG R00945; MetaNetX MNXR100142 Closed in the default model.

6. MAR03901, EC 2.1.1.20
   glycine + SAM => H+ + SAH + sarcosine  (cytosol)
   Genes: GNMT
   Evidence: PMID 9597750
   Rhea 19938, 19937; KEGG R00367; MetaNetX MNXR100391 Closed in the default model.

7. MAR04700, EC 1.5.8.4
   formaldehyde + H+ + NADPH + sarcosine <=> dimethylglycine + H2O + NADP+  (cytosol)
   Genes: PDPR or DMGDH
   KEGG R01565; MetaNetX MNXR107055

8. MAR04582, EC 2.1.4.1
   arginine + glycine <=> guanidinoacetate + ornithine  (cytosol)
   Genes: GATM
   Evidence: PMID 15465786, 9148748
   KEGG R00565; MetaNetX MNXR106585

9. Formation of Hexanoyl-Glycine, EC 2.3.1.13
   glycine + hexanoyl-CoA => CoA + H+ + Hexanoyl-Glycine  (cytosol)
   Genes: GLYAT
   Evidence: PMID 500826, 8283379, 22133302, 8725270 Closed in the default model.

10. Formation of Suberyl-Glycine, EC 2.3.1.13
   glycine + Suberyl Coenzyme A => CoA + H+ + Suberyl-Glycine  (cytosol)
   Genes: GLYAT
   Evidence: PMID 2775902, 947635 Closed in the default model.

11. MAR03883, EC 4.3.1.17, 4.3.1.19
   serine => H+ + NH3 + pyruvate  (cytosol)
   Genes: SDS or SDSL or SRR
   Evidence: PMID 4433562
   KEGG R00220; MetaNetX MNXR104339 Closed in the default model.

12. MAR04198, EC 2.6.1.51
   pyruvate + serine => alanine + hydroxypyruvate  (cytosol)
   Genes: AGXT
   Evidence: PMID 10347152, 6469715
   KEGG R00585; MetaNetX MNXR104504

13. MAR04200, EC 4.3.1.17, 4.3.1.19
   serine => dehydroalanine + H2O  (cytosol)
   Genes: SDS or SDSL or SRR
   Evidence: PMID 4433562
   KEGG R00590; MetaNetX MNXR104344 Closed in the default model.

14. MAR03974, EC 4.3.1.17, 4.3.1.19
   dehydroalanine + H2O => H+ + NH3 + pyruvate  (cytosol)
   Genes: SDS or SDSL or SRR
   Evidence: PMID 15618015, 4156834
   KEGG R08698; MetaNetX MNXR94778

15. MAR00460, EC 2.7.1.31
   ATP + glycerate => 3-phospho-D-glycerate + ADP + H+  (mitochondria)
   Genes: GLYCTK
   Evidence: PMID 16753811, 216417, 2537226, 6252205
   Rhea 23517, 23516; KEGG R01514; MetaNetX MNXR100328 Closed in the default model.

16. MAR03750, EC 2.3.1.13
   CoA + H+ + isobutyrylglycine => glycine + isobutyryl-CoA  (mitochondria)
   Genes: GLYAT or GLYATL2 or GLYATL1
   Evidence: PMID 3707752
   MetaNetX MNXR103672 Closed in the default model.

17. MAR03771, EC 2.3.1.13
   CoA + H+ + isovalerylglycine <=> glycine + isovaleryl-CoA  (mitochondria)
   Genes: GLYAT or GLYATL2 or GLYATL1
   Evidence: PMID 3707752
   MetaNetX MNXR103670

18. MAR03782, EC 2.3.1.13
   2-methylbutyryl-CoA + glycine => 2-methylbutyrylglycine + CoA + H+  (mitochondria)
   Genes: GLYAT or GLYATL2 or GLYATL1
   Evidence: PMID 3707752
   MetaNetX MNXR103671 Closed in the default model.

19. MAR03847, EC 2.3.1.29
   CoA + L-2-amino-3-oxobutanoic acid <=> acetyl-CoA + glycine  (mitochondria)
   Genes: GCAT
   Rhea 20739, 20736; KEGG R00371; MetaNetX MNXR100313

20. Acetylation of Glycine
   acetyl-CoA + glycine => CoA + H+ + Acetyl-Glycine  (mitochondria)
   Evidence: PMID 24816252

21. Acetylation of Threonine
   acetyl-CoA + threonine => CoA + H+ + Acetyl-Threonine  (mitochondria)
   Evidence: PMID 24816252 Closed in the default model.

22. Acetylation of Homoserine
   acetyl-CoA + homoserine => CoA + H+ + Acetylhomoserine  (mitochondria)
   Evidence: PMID 24816252 Closed in the default model.

23. MAR04742, EC 2.3.1.37
   glycine + H+ + succinyl-CoA => 5-aminolevulinate + CO2 + CoA  (mitochondria)
   Genes: ALAS1 or ALAS2 or CPNE7
   Evidence: PMID 7592562
   Rhea 12922, 12921; KEGG R00830; MetaNetX MNXR95695 Closed in the default model.

24. MAR04792, EC 2.1.2.1
   5,10-methylene-THF + glycine + H2O <=> serine + THF  (mitochondria)
   Genes: SHMT2
   Evidence: PMID 10762066, 6821365, 8505317
   Rhea 15484, 15481; KEGG R00945; MetaNetX MNXR100142

25. MAR08434, EC 1.8.1.4, 2.1.2.10
   S-aminomethyldihydrolipoamide + THF => 5,10-methylene-THF + dihydrolipoamide + H+ + NH3  (mitochondria)
   Genes: DLD and GCSH and AMT and GLDC
   MetaNetX MNXR100067

26. MAR06409, EC 1.8.1.4, 2.1.2.10
   H+ + lipoamide + NADH <=> dihydrolipoamide + NAD+  (mitochondria)
   Genes: DLD and GCSH and AMT and GLDC
   Evidence: PMID 2643922
   KEGG R01698; MetaNetX MNXR100066

27. MAR08436, EC 1.8.1.4, 2.1.2.10
   S-aminomethyldihydrolipoylprotein + THF => 5,10-methylene-THF + dihydrolipoylprotein + H+ + NH3  (mitochondria)
   Genes: DLD and GCSH and AMT and GLDC
   KEGG R04125; MetaNetX MNXR100068, MNXR100070

28. MAR08437, EC 1.8.1.4, 2.1.2.10
   H+ + lipoylprotein + NADH <=> dihydrolipoylprotein + NAD+  (mitochondria)
   Genes: DLD and GCSH and AMT and GLDC
   KEGG R03815; MetaNetX MNXR100069, MNXR100071

29. MAR08433, EC 1.8.1.4, 2.1.2.10
   glycine + H+ + lipoamide => CO2 + S-aminomethyldihydrolipoamide  (mitochondria)
   Genes: DLD and GCSH and AMT and GLDC
   MetaNetX MNXR100066

30. MAR08435, EC 1.4.4.2
   glycine + H+ + lipoylprotein => CO2 + S-aminomethyldihydrolipoylprotein  (mitochondria)
   Genes: DLD and GCSH and AMT and GLDC
   KEGG R03425; MetaNetX MNXR100067, MNXR100069

31. Formation of Propionyl-Glycine, EC 2.3.1.13
   glycine + propanoyl-CoA => CoA + H+ + Propionyl-Glycine  (mitochondria)
   Genes: GLYAT Closed in the default model.

32. Formation of Tiglylglycine, EC 2.3.1.13
   glycine + tiglyl-CoA => CoA + H+ + Tiglyl Glycine  (mitochondria)
   Genes: GLYAT Closed in the default model.

33. MAR03770, EC 1.3.8.5
   3-methylcrotonyl-CoA + FADH2 <=> FAD + isovaleryl-CoA  (mitochondria)
   Genes: ACADSB
   KEGG R04095

34. MAR03752, EC 1.3.8.5
   FADH2 + methacrylyl-CoA <=> FAD + isobutyryl-CoA  (mitochondria)
   Genes: ACADSB

35. MAR03772, EC 2.3.1.13
   3-methylcrotonoylglycine + CoA + H+ => 3-methylcrotonyl-CoA + glycine  (mitochondria)
   Genes: GLYAT or GLYATL2 or GLYATL1
   Evidence: PMID 657530, 11406611
   MetaNetX MNXR103609 Closed in the default model.

36. MAR03784, EC 1.3.8.5
   2-methylbutyryl-CoA + FAD <=> FADH2 + tiglyl-CoA  (mitochondria)
   Genes: ACADSB

37. MAR03849, EC 1.5.3.1, 1.5.99.1
   H2O + O2 + sarcosine => formaldehyde + glycine + H2O2  (peroxisome)
   Genes: SARDH or PIPOX
   Rhea 13314, 13313; KEGG R00610 Closed in the default model.

38. MAR04789, EC 1.4.3.3
   glycine + H2O + O2 => glyoxalate + H+ + H2O2 + NH3  (peroxisome)
   Genes: DAO
   KEGG R00366; MetaNetX MNXR100352 Closed in the default model.

39. MAR04791, EC 2.6.1.44
   alanine + glyoxalate => glycine + pyruvate  (peroxisome)
   Genes: AGXT
   KEGG R00369; MetaNetX MNXR95618 Closed in the default model.

40. MAR04467, EC 2.6.1.51
   pyruvate + serine => alanine + hydroxypyruvate  (peroxisome)
   Genes: AGXT
   KEGG R00585; MetaNetX MNXR104504 Closed in the default model.

41. MAR03852, EC 1.4.3.21
   aminoacetone + H2O + O2 => H+ + H2O2 + methylglyoxal + NH3  (cytosol)
   Genes: AOC3
   KEGG R02529; MetaNetX MNXR95149 Closed in the default model.

42. MAR03856, EC 1.1.1.79, 1.1.1.81
   H+ + methylglyoxal + NADH => D-lactaldehyde + NAD+  (cytosol)
   Genes: GRHPR
   KEGG R02527; MetaNetX MNXR101008

43. MAR03860
   H+ + L-2-amino-3-oxobutanoic acid => aminoacetone + CO2  (mitochondria)
   KEGG R03758; MetaNetX MNXR95851

44. MAR03939, EC 2.3.1.37
   2-amino-3-oxoadipate + CoA => glycine + succinyl-CoA  (mitochondria)
   Genes: ALAS1 or ALAS2 or CPNE7
   Evidence: PMID 7592562
   KEGG R00831 Closed in the default model.

45. MAR04199, EC 3.5.1.14
   H2O + N-acetyl-L-alanine => acetate + alanine  (cytosol)
   Genes: ABHD14A-ACY1 or ACY1
   Evidence: PMID 9518469
   MetaNetX MNXR103710 Closed in the default model.

46. MAR04584, EC 2.7.3.2
   ATP + creatine <=> ADP + creatine-phosphate + H+  (cytosol)
   Genes: CKM or CKMT2 or CKB or CKMT1A or CKMT1B

47. MAR04696, EC 1.1.99.1
   choline + NAD+ => betaine_aldehyde + H+ + NADH  (cytosol)
   Genes: CHDH
   KEGG R08557; MetaNetX MNXR96697

48. MAR04697, EC 1.2.1.8
   betaine_aldehyde + H2O + NAD+ => betaine + 2 H+ + NADH  (cytosol)
   Genes: ALDH7A1
   Evidence: PMID 10505788, 7646513
   KEGG R02565; MetaNetX MNXR96237 Closed in the default model.

49. MAR04699, EC 2.1.1.5
   betaine + homocysteine => dimethylglycine + methionine  (cytosol)
   Genes: BHMT2 or BHMT
   KEGG R02821; MetaNetX MNXR96250 Closed in the default model.

50. MAR04698, EC 1.2.1.8
   betaine_aldehyde + H2O + NADP+ => betaine + 2 H+ + NADPH  (cytosol)
   Genes: ALDH7A1
   Evidence: PMID 10505788, 7646513
   KEGG R02566; MetaNetX MNXR96238

51. MAR04788, EC 2.6.1.44
   alanine + glyoxalate => glycine + pyruvate  (mitochondria)
   Genes: AGXT2 or AGXT
   KEGG R00369; MetaNetX MNXR95618

52. MAR08439, EC 1.5.8.4
   dimethylglycine + FAD + H2O => FADH2 + formaldehyde + sarcosine  (mitochondria)
   Genes: DMGDH
   MetaNetX MNXR97521 Closed in the default model.

53. MAR08441, EC 1.1.99.1
   choline + FAD => betaine_aldehyde + FADH2  (mitochondria)
   Genes: CHDH
   MetaNetX MNXR96702

54. MAR08440, EC 1.2.1.8
   betaine_aldehyde + H2O + NAD+ => betaine + 2 H+ + NADH  (mitochondria)
   Genes: ALDH7A1
   KEGG R02565; MetaNetX MNXR96237

55. MAR09718, EC 2.7.1.39
   ATP + homoserine => ADP + H+ + O-phospho-L-homoserine  (cytosol)
   KEGG R01771; MetaNetX MNXR100737

56. MAR09486, EC 4.2.3.1
   H2O + O-phospho-L-homoserine => Pi + threonine  (cytosol)
   Genes: THNSL1
   KEGG R01466; MetaNetX MNXR104846

57. MAR04284
   threonine => acetaldehyde + glycine  (cytosol)
   KEGG R00751; MetaNetX MNXR104833 Closed in the default model.

58. MAR04348, EC 4.3.1.19
   threonine => 2-oxobutyrate + H+ + NH3  (cytosol)
   Genes: SDS or SDSL
   KEGG R00996; MetaNetX MNXR104714 Closed in the default model.

59. MAR08442, EC 1.2.7.2
   2-oxobutyrate + CoA + NAD+ => CO2 + NADH + propanoyl-CoA  (cytosol)
   MetaNetX MNXR102133 Closed in the default model.

60. MAR05392, EC 6.3.2.17
   6 ATP + 6 glutamate + THF => 6 ADP + 6 H+ + 6 Pi + THF-hexaglutamate  (cytosol)
   Genes: FPGS
   Evidence: PMID 16859665, 2645826, 2695555, 7027025, 7142207
   KEGG R00942; MetaNetX MNXR105464

61. MAR05393, EC 3.4.19.9
   6 H2O + THF-hexaglutamate => 6 glutamate + THF  (cytosol)
   Genes: GGH
   Evidence: PMID 12909365, 16859665
   KEGG R04242; MetaNetX MNXR105465

62. MAR07702, EC 1.1.1.79, 1.1.1.81
   glyoxalate + H+ + NADPH <=> glycolate + NADP+  (cytosol)
   Genes: GRHPR
   KEGG R00465; MetaNetX MNXR100332

63. MAR07703, EC 1.1.3.15
   glycolate + O2 => glyoxalate + H2O2  (cytosol)
   Genes: HAO1 or HAO2
   KEGG R00475; MetaNetX MNXR100338 Closed in the default model.

Genes: GLYCTK, GLYAT, GLYATL2, GLYATL1, ACADSB, PHGDH, UBAC2, PSAT1, VPS29, PSPH, SHMT1, GCAT, SARDH, PIPOX, AOC3, GRHPR, SDS, SDSL, SRR, GNMT, ALAS1, ALAS2, CPNE7, AGXT, ABHD14A-ACY1, ACY1, GATM, CKM, CKMT2, CKB, CKMT1A, CKMT1B, CHDH, ALDH7A1, BHMT2, BHMT, PDPR, DMGDH, AGXT2, DAO, SHMT2, FPGS, GGH, DLD, GCSH, AMT, GLDC, HAO1, HAO2, THNSL1